mannitol degradation II in Streptomyces coelicolor A3(2)
Subsystem of Sco4, a genome-scale metabolic model of Streptomyces coelicolor A3(2). It holds 1 reaction.

reaction | equation | compartment | EC | gene rule | PMID
RXN-14500 | aldehydo-D-mannose <=> D-Mannose | cytoplasm | - | - | -